172827.0 (lanl/friendlyNets): genome-scale metabolic model of Meiothermus taiwanensis
File 172827.0.xml in the GitHub repository lanl/friendlyNets.

The model has 1160 reactions, 1109 metabolites and 759 genes. Metabolites by compartment: cytosol 1035, extracellular space 74.
The model file names no subsystems; reactions are grouped by the subsystem or pathway that their identifiers have in BiGG, VMH, KEGG or MetaCyc, so a group may be only a fragment of its pathway.

Subsystems (reactions, genes):
- Reactions with no subsystem: 244, 192
- Transport: 83, 138
- Exchange and demand reactions: 77, 0
- Purine metabolism: 72, 54
- Pyrimidine metabolism: 61, 32
- Fatty acid biosynthesis: 32, 16
- Porphyrin and chlorophyll metabolism: 26, 17
- Arginine and proline metabolism: 24, 30
- Cysteine and methionine metabolism: 22, 17
- Glycine, serine and threonine metabolism: 21, 24
- Valine, leucine and isoleucine degradation: 18, 15
- Fatty acid elongation: 18, 8
- Phenylalanine, tyrosine and tryptophan biosynthesis: 18, 17
- Lipopolysaccharide biosynthesis: 18, 4
- Ubiquinone and other terpenoid-quinone biosynthesis: 17, 9
- Glycolysis / Gluconeogenesis: 16, 22
- Lysine biosynthesis: 16, 11
- Alanine, aspartate and glutamate metabolism: 15, 20
- Terpenoid backbone biosynthesis: 15, 7
- Folate biosynthesis: 13, 10
- Citrate cycle (TCA cycle): 13, 11
- Histidine metabolism: 13, 14
- Pentose phosphate pathway: 13, 14
- Amino sugar and nucleotide sugar metabolism: 12, 11
- Galactose metabolism: 12, 11
- Pantothenate and CoA biosynthesis: 11, 8
- Valine, leucine and isoleucine biosynthesis: 11, 9
- Fatty Acid Degradation: 11, 14
- Nicotinate and nicotinamide metabolism: 10, 14
- biotin biosynthesis I: 10, 5
- Tryptophan metabolism: 9, 5
- Benzoate degradation: 8, 12
- Starch and sucrose metabolism: 8, 12
- Riboflavin metabolism: 8, 4
- Phenylalanine metabolism: 8, 14
- Thiamine metabolism: 8, 6
- Peptidoglycan biosynthesis: 7, 5
- Glyoxylate and dicarboxylate metabolism: 7, 7
- Tyrosine metabolism: 7, 6
- Vitamin B6 metabolism: 7, 5
- Streptomycin biosynthesis: 7, 9
- One carbon pool by folate: 6, 4
- Biotin metabolism: 6, 1
- Pentose and glucuronate interconversions: 5, 5
- Methane metabolism: 5, 7
- Fructose and mannose metabolism: 5, 5
- Inositol phosphate metabolism: 5, 5
- Glycerophospholipid metabolism: 5, 4
- Pyruvate metabolism: 5, 5
- molybdenum cofactor biosynthesis: 5, 4
- Carotenoid biosynthesis: 4, 2
- Propanoate metabolism: 4, 7
- Carbon fixation in photosynthetic organisms: 4, 3
- superpathway of chorismate metabolism: 4, 2
- Sulfur metabolism: 3, 6
- Glycerolipid metabolism: 3, 4
- ubiquinol-8 biosynthesis (eukaryotic): 3, 0
- glycine biosynthesis II: 3, 0
- glycerol-3-phosphate to cytochrome bo oxidase electron transfer: 2, 1
- Aminobenzoate degradation: 2, 2
- D-Glutamine and D-glutamate metabolism: 2, 2
- Glutathione metabolism: 2, 4
- D-Alanine metabolism: 2, 2
- aerobic respiration I (cytochrome c): 2, 4
- Synthesis and degradation of ketone bodies: 2, 2
- long-chain fatty acid activation: 2, 5
- bis(guanylyl molybdenum cofactor) biosynthesis: 2, 1
- Lipid A-core biosynthesis (E. coli K-12): 2, 0
- L-methionine biosynthesis I: 2, 0
- S-adenosyl-L-methionine cycle I: 1, 1
- (aminomethyl)phosphonate degradation: 1, 1
- 2-deoxy-D-glucose 6-phosphate degradation: 1, 1
- poly(ribitol phosphate) wall teichoic acid biosynthesis I (B. subtilis): 1, 1
- Cyanoamino acid metabolism: 1, 1
- catechol degradation to beta-ketoadipate: 1, 1
- Carbon fixation pathways in prokaryotes: 1, 1
- superoxide radicals degradation: 1, 1
- rubber biosynthesis: 1, 1
- Butanoate metabolism: 1, 6
- acetoin degradation: 1, 2
- ophiobolin F biosynthesis: 1, 1
- enterobacterial common antigen biosynthesis: 1, 2
- Styrene degradation: 1, 1
- beta-Alanine metabolism: 1, 1
- superpathway of histidine, purine, and pyrimidine biosynthesis: 1, 1
- 9-decynoate biosynthesis: 1, 1
- sedoheptulose bisphosphate bypass: 1, 2
- thiamine diphosphate biosynthesis I (E. coli): 1, 1
- thiazole biosynthesis II (aerobic bacteria): 1, 1
- cytidylyl molybdenum cofactor biosynthesis: 1, 1
- prenylated FMNH2 biosynthesis: 1, 1
- guanylyl molybdenum cofactor biosynthesis: 1, 1
- pyruvate fermentation to acetate and lactate I: 1, 1
- methylerythritol phosphate pathway I: 1, 1
- 4-hydroxyphenylacetate degradation: 1, 1
- superpathway of menaquinol-8 biosynthesis II: 1, 1
- lipoate biosynthesis and incorporation III (Bacillus): 1, 2
- glycogen degradation I: 1, 1
- Nitrogen metabolism: 1, 0
- Lysine degradation: 1, 0
- L-lysine degradation VII: 1, 0
- superpathway of (Kdo)2-lipid A biosynthesis: 1, 0
- L-histidine degradation V: 1, 0
- mixed acid fermentation: 1, 0
- L-cysteine degradation II: 1, 0
- ATP biosynthesis: 1, 0

Biomass reaction biomass: 0.0311453 phosphatidylethanolamine dioctadecanoyl + 0.0311453 Phosphatidylglycerol dioctadecanoyl + 0.0250106 core oligosaccharide lipid A + 0.00280616 Ca2+ + 0.0311453 Stearoylcardiolipin (B. subtilis) + 0.00280616 Calomide + 0.00280616 Tetrahydrofolate + 0.00280616 Ubiquinone-8 + 0.00280616 Heme + 0.00280616 Fe2+ + 0.0250106 Peptidoglycan polymer (n subunits) + 0.00280616 Menaquinone 8 + 0.00280616 Riboflavin + 0.00280616 NAD + 0.00280616 Siroheme + 40.1102 ATP + 0.219088 L-Glutamate + 0.0908319 UTP + 0.00280616 FMN + 0.00280616 Spermidine + 0.00280616 CoA + 0.00280616 Sulfate + 0.427934 L-Alanine + DNA replication + 0.00280616 Mn2+ + 0.00280616 Zn2+ + 0.211073 L-Threonine + 0.00280616 10-Formyltetrahydrofolate + 0.00280616 Pyridoxal phosphate + 0.00280616 BIOT + 0.00280616 ACP + 0.246697 L-Arginine + 0.00280616 S-Adenosyl-L-methionine + 0.0157642 TTP + Protein biosynthesis + 0.135407 GTP + 0.375389 L-Leucine + 0.00280616 GSH + 0.00280616 Co2+ + 0.00280616 Cu2+ + 0.200831 L-Aspartate + 0.184355 L-Proline + 0.0841036 CTP + 0.00280616 2-Demethylmenaquinone 8 + 0.241799 L-Isoleucine + 0.219088 L-Glutamine + 0.00280616 NADP + 0.00280616 5-Methyltetrahydrofolate + 0.50987 Glycine + 0.154519 L-Phenylalanine + RNA transcription + 0.00280616 Putrescine + 0.0162769 dCTP + 0.200831 L-Asparagine + 0.127801 L-Methionine + 0.00280616 UDP-N-acetylglucosamine + 0.0157642 dATP + 0.00280616 Cl- + 0.352233 L-Valine + 0.0250106 Bactoprenyl diphosphate + 0.120677 L-Tyrosine + 0.0472019 L-Tryptophan + 0.0162769 dGTP + 0.00280616 fe3 + 0.0761465 L-Cysteine + 0.00280616 TPP + 0.0792636 L-Histidine + 35.5403 H2O + 0.00280616 FAD + 0.179456 L-Serine + 0.00280616 K+ + 0.285438 L-Lysine + 0.00280616 Mg => Biomass + 0.00280616 apo-ACP + 40 ADP + 40 H+ + 0.4846 PPi + 39.9972 Phosphate + 0.00280616 Dimethylbenzimidazole + 0.0250106 Peptidoglycan polymer (n-1 subunits) + 0.00280616 Cobinamide